PS (uditakankananonononono/mega27-02-virtual-cell): Heavy Metal Tolerance
Organism: an organism or community that the file does not name
5 reactions and 4 genes.
The model file names no subsystems; reactions are grouped by the subsystem or pathway that their identifiers have in BiGG, VMH, KEGG or MetaCyc, so a group may be only a fragment of its pathway.

1. Arsenite transporter via proton antiport  periplasm (ASO3t2pp)
   Arsenite [cytosol] + H+ [periplasm] → Arsenite [periplasm] + H+ [cytosol]
   Genes: Dsui_1512

2. Cadmium  Cd2  transport out via proton antiport  cytosolexternal (CD2t5)
   Cadmium [cytosol] + H+ [periplasm] → Cadmium [extracellular space] + H+ [cytosol]
   Genes: Dsui_0898 and Dsui_1129 and Dsui_1130

3. Cadmium  Cd2  transport out via proton antiport  periplasmexternal (CD2t6)
   Cadmium [periplasm] + H+ [periplasm] → Cadmium [extracellular space] + H+ [cytosol]
   Genes: Dsui_0898 and Dsui_1129 and Dsui_1130

4. Zinc  Zn2  transport out via proton antiport  cytosolexternal (ZN2t5)
   H+ [periplasm] + Zinc [cytosol] → H+ [cytosol] + Zinc [extracellular space]
   Genes: Dsui_0898 and Dsui_1129 and Dsui_1130

5. Zinc  Zn2  transport out via proton antiport  periplasmexternal (ZN2t6)
   H+ [periplasm] + Zinc [periplasm] → H+ [cytosol] + Zinc [extracellular space]
   Genes: Dsui_0898 and Dsui_1129 and Dsui_1130